Gut microbiome atlas model msp_0779: Pentose phosphate pathway
Organism: [Clostridium] sp. CAG:417 (metagenomic species pangenome msp_0779)
11 reactions.
The model file names no subsystems; reactions are grouped by the subsystem or pathway that their identifiers have in BiGG, VMH, KEGG or MetaCyc, so a group may be only a fragment of its pathway.

- Ribose 1-phosphate <-> ribose-5-phosphate in the cytosol. D-Ribose 1,5-phosphomutase (EC 5.4.2.2, 5.4.2.7), no gene assigned.
- ATP + ribose-5-phosphate -> AMP + PRPP in the cytosol. ATP:D-ribose-5-phosphate pyrophosphotransferase (EC 2.7.6.1), no gene assigned.
- ribose-5-phosphate <-> D-Ribulose5-phosphate in the cytosol. D-Ribose-5-phosphate ketol-isomerase (EC 5.3.1.6), no gene assigned.
- D-Ribulose5-phosphate <-> D-Xylulose5-phosphate in the cytosol. D-Ribulose-5-phosphate 3-epimerase (EC 5.1.3.1), no gene assigned.
- Phosphate + H+ + D-Xylulose5-phosphate -> H2O + Glyceraldehyde3-phosphate + Acetylphosphate in the cytosol. D-Xylulose 5-phosphate D-glyceraldehyde-3-phosphate-lyase (EC 4.1.2.9), no gene assigned.
- Glyceraldehyde3-phosphate + Sedoheptulose7-phosphate -> ribose-5-phosphate + D-Xylulose5-phosphate in the cytosol. Sedoheptulose-7-phosphate:D-glyceraldehyde-3-phosphate (EC 2.2.1.1), no gene assigned.
- NAD + beta-D-Glucose <-> NADH + H+ + Gluconolactone in the cytosol. beta-D-Glucose:NAD+ 1-oxoreductase (EC 1.1.1.47), no gene assigned.
- NADP + beta-D-Glucose <-> NADPH + H+ + Gluconolactone in the cytosol. beta-D-Glucose:NADP+ 1-oxoreductase (EC 1.1.1.47), no gene assigned.
- H2O + 6-phospho-D-glucono-1-5-lactone -> H+ + 6-Phospho-D-gluconate in the cytosol. 6-Phospho-D-glucono-1,5-lactone lactonohydrolase (EC 3.1.1.31), no gene assigned.
- deoxyribose-1-phosphate <-> deoxyribose-5-phosphate in the cytosol. 2-Deoxy-D-ribose 1-phosphate 1,5-phosphomutase (EC 5.4.2.7), no gene assigned.
- ATP + Glycerate -> ADP + 2-Phospho-D-glycerate in the cytosol. glycerate kinase (EC 2.7.1.31), no gene assigned.